Penicillin and cephalosporin biosynthesis - Acidovorax sp. JMULE5
KEGG pathway aciv00311
Organism: Acidovorax sp. JMULE5 (Prokaryotes > Bacteria > Betaproteobacteria > Acidovorax)
Genes are placed on KEGG's reference pathway by orthology. The organism may not use every step.
Only part of this genome's gene assignments is listed here.
Class: Metabolism > Biosynthesis of other secondary metabolites

Reactions
  Penicillin => Penicilloic acid. Penicillin + H2O <=> Penicilloic acid (R06363, EC 3.5.2.6). Catalysed by beta-lactamase class A: bla (EXV95_03230).
